One subsystem of lane122s000600_bin.3.p (franciscozorrilla/soil_auxo), a genome-scale metabolic model of an organism or community that the file does not name: 28 reactions and 16 genes.
The model file names no subsystems; reactions are grouped by the subsystem or pathway that their identifiers have in BiGG, VMH, KEGG or MetaCyc, so a group may be only a fragment of its pathway.

1. Acetaldehyde reversible transport
   Acetaldehyde [extracellular space] ⇌ Acetaldehyde [cytosol]
   Genes: none (spontaneous)

2. Adenine transport in via proton symport
   Adenine [extracellular space] + H+ [extracellular space] → Adenine [cytosol] + H+ [cytosol]

3. L alanine reversible transport via proton symport
   L-Alanine [extracellular space] + H+ [extracellular space] → L-Alanine [cytosol] + H+ [cytosol]
   Genes: NODE_9_length_14997_cov_2_108043_5

4. Alanine-Sodium symporter
   L-Alanine [extracellular space] + Sodium [extracellular space] → L-Alanine [cytosol] + Sodium [cytosol]
   Genes: NODE_9_length_14997_cov_2_108043_5

5. L arganine reversible transport via proton symport
   L-Arginine [extracellular space] + H+ [extracellular space] → L-Arginine [cytosol] + H+ [cytosol]
   Genes: NODE_148_length_5457_cov_2_159665_4

6. Benzoate transport (diffusion)
   Benzoate [extracellular space] ⇌ Benzoate [cytosol]
   Genes: none (spontaneous)

7. CO2 transporter via diffusion
   CO2 [extracellular space] ⇌ CO2 [cytosol]
   Genes: none (spontaneous)

8. Deoxycytidine transport in via proton symport
   Deoxycytidine [extracellular space] + H+ [extracellular space] → Deoxycytidine [cytosol] + H+ [cytosol]
   Genes: NODE_223_length_4193_cov_1_934888_4

9. Deoxyribose transport via ABC system
   ATP [cytosol] + Deoxyribose [extracellular space] + H2O [cytosol] → ADP [cytosol] + Deoxyribose [cytosol] + H+ [cytosol] + Phosphate [cytosol]
   Genes: NODE_612_length_1126_cov_0_713060_2

10. Transport of N-Formimidoyl-L-Glutamate
   N-Formimidoyl-L-glutamate [cytosol] ⇌ N-Formimidoyl-L-glutamate [extracellular space]

11. Glycoaldehydye reversible transport
   Glycolaldehyde [extracellular space] ⇌ Glycolaldehyde [cytosol]

12. D-glucose transport in via proton symport
   D-Glucose [extracellular space] + H+ [extracellular space] → D-Glucose [cytosol] + H+ [cytosol]
   Genes: NODE_123_length_6038_cov_2_046972_6

13. Glycine reversible transport via proton symport
   Glycine [extracellular space] + H+ [extracellular space] → Glycine [cytosol] + H+ [cytosol]
   Genes: NODE_9_length_14997_cov_2_108043_5

14. Glycine transport via sodium symport
   Glycine [extracellular space] + Sodium [extracellular space] → Glycine [cytosol] + Sodium [cytosol]
   Genes: NODE_9_length_14997_cov_2_108043_5

15. Oxidized glutathione irreversible uniport
   Oxidized glutathione [extracellular space] → Oxidized glutathione [cytosol]

16. H2O transport via diffusion
   H2O [extracellular space] ⇌ H2O [cytosol]
   Genes: none (spontaneous)

17. Sodium proton antiporter  HNA is 11
   H+ [extracellular space] + Sodium [cytosol] → H+ [cytosol] + Sodium [extracellular space]
   Genes: NODE_126_length_5910_cov_1_787588_6 or NODE_198_length_4557_cov_2_460491_6 or NODE_2_length_17908_cov_2_318322_10 or NODE_560_length_1435_cov_1_824742_1 or NODE_585_length_1296_cov_1_283839_1

18. Ammonia reversible transport
   Ammonium [extracellular space] ⇌ Ammonium [cytosol]
   Genes: NODE_213_length_4389_cov_1_903525_4 or NODE_64_length_7793_cov_2_107050_1

19. Heme transport
   Protoheme [extracellular space] ⇌ Protoheme [cytosol]

20. L-phenylalanine transport via diffusion (extracellular to cytosol)
   L-Phenylalanine [extracellular space] ⇌ L-Phenylalanine [cytosol]

21. Phosphate reversible transport via symport
   H+ [extracellular space] + Phosphate [extracellular space] → H+ [cytosol] + Phosphate [cytosol]
   Genes: NODE_239_length_3941_cov_1_618012_6 or NODE_332_length_2998_cov_1_970900_2

22. L proline reversible transport via proton symport
   H+ [extracellular space] + L-Proline [extracellular space] → H+ [cytosol] + L-Proline [cytosol]
   Genes: NODE_74_length_7372_cov_2_296642_2

23. Na+/Proline-L symporter
   Sodium [extracellular space] + L-Proline [extracellular space] → Sodium [cytosol] + L-Proline [cytosol]
   Genes: NODE_195_length_4637_cov_2_239254_5 or NODE_74_length_7372_cov_2_296642_2

24. Spermidine transport in via proton antiport
   H+ [extracellular space] + Spermidine [cytosol] → H+ [cytosol] + Spermidine [extracellular space]

25. L-tyrosine transport
   L-Tyrosine [extracellular space] ⇌ L-Tyrosine [cytosol]

26. Uridine transport in via proton symport
   H+ [extracellular space] + Uridine [extracellular space] → H+ [cytosol] + Uridine [cytosol]
   Genes: NODE_223_length_4193_cov_1_934888_4

27. Amino Acid-Polyamine-Organocation (APC) TCDB:2.A.3.3.2
   L-Citrulline [cytosol] ⇌ L-Citrulline [extracellular space]

28. Major Facilitator(MFS) TCDB:2.A.1.44.1
   L-Homoserine [extracellular space] ⇌ L-Homoserine [cytosol]

Subsystem: Transport, extracellular